engineered_iNovo (GLBRC/iNovo): Ubiquinone and other terpenoid-quinone biosynthesis
Organism: an organism or community that the file does not name
10 reactions and 10 genes.
The model file names no subsystems; reactions are grouped by the subsystem or pathway that their identifiers have in BiGG, VMH, KEGG or MetaCyc, so a group may be only a fragment of its pathway.

1. L-tyrosine:2-oxoglutarate aminotransferase
   Tyrosine + 2-Oxoglutarate <-> 4-Hydroxyphenylpyruvate + L-glutamate  (cytosol)
   Genes: Saro_0446 or Saro_0695 or Saro_0792

2. chorismate pyruvate-lyase (4-hydroxybenzoate-forming)
   Chorismate -> Pyruvate + 4-Hydroxybenzoic acid  (cytosol)
   Genes: unknown gene

3. all-trans-octaprenyl-diphosphate:4-hydroxybenzoate 3-octaprenyltransferase
   all-trans-Octaprenyl diphosphate + 4-Hydroxybenzoic acid -> 3-Octaprenyl-4-hydroxybenzoate + Diphosphate  (cytosol)
   Genes: Saro_0951

4. 3-octaprenyl-4-hydroxybenzoate carboxy-lyase
   3-Octaprenyl-4-hydroxybenzoate -> 2-Octaprenylphenol + CO2  (cytosol)
   Genes: Saro_3873

5. unnamed4
   2-Octaprenylphenol + Oxygen + NADPH + H+ -> 2-Octaprenyl-6-hydroxyphenol + NADP+ + H2O  (cytosol)
   Genes: unknown gene

6. S-adenosyl-L-methionine:3-(all-trans-octaprenyl)benzene-1,2-diol 2-O-methyltransferase
   2-Octaprenyl-6-hydroxyphenol + S-Adenosyl-L-methionine -> 2-Octaprenyl-6-methoxyphenol + S-Adenosyl-L-homocysteine  (cytosol)
   Genes: Saro_2888 or Saro_3303

7. unnamed5
   2-Octaprenyl-6-methoxyphenol + Oxygen + NADPH -> 2-Octaprenyl-6-methoxy-1,4-benzoquinone + NADP+ + H2O + H+  (cytosol)
   Genes: Saro_2789

8. R04990
   2-Octaprenyl-6-methoxy-1,4-benzoquinone + S-Adenosyl-L-methionine -> 2-Octaprenyl-3-methyl-6-methoxy-1,4-benzoquinone + S-Adenosyl-L-homocysteine  (cytosol)
   Genes: Saro_0595

9. 2-octaprenyl-3-methyl-6-methoxy-1,4-benzoquinone,acceptor:oxygen oxidoreductase (5-hydroxylating)
   2-Octaprenyl-3-methyl-6-methoxy-1,4-benzoquinone + NADPH + Oxygen + H+ -> 2-Octaprenyl-3-methyl-5-hydroxy-6-methoxy-1,4-benzoquinone + NADP+ + H2O  (cytosol)
   Genes: Saro_0053

10. unnamed6
   2-Octaprenyl-3-methyl-5-hydroxy-6-methoxy-1,4-benzoquinone + S-Adenosyl-L-methionine -> Ubiquinone-10 + S-Adenosyl-L-homocysteine  (cytosol)
   Genes: Saro_2888 or Saro_3303